Lactobacillus reuteri strain 117w (Tjmoutinho/Lactobacillus): genome-scale metabolic model of Limosilactobacillus reuteri
File 1598.323.xml in the GitHub repository Tjmoutinho/Lactobacillus.

The model has 1047 reactions, 1136 metabolites and 486 genes. Metabolites by compartment: cytosol 1055, extracellular 81.
The model file names no subsystems; reactions are grouped by the subsystem or pathway that their identifiers have in BiGG, VMH, KEGG or MetaCyc, so a group may be only a fragment of its pathway.

Subsystems (reactions, genes):
- Reactions with no subsystem: 279, 203
- Transport: 89, 58
- Exchange and demand reactions: 82, 0
- Purine metabolism: 58, 45
- Pyrimidine metabolism: 50, 36
- Porphyrin and chlorophyll metabolism: 22, 12
- Glycolysis / Gluconeogenesis: 19, 30
- Fatty acid biosynthesis: 18, 6
- Arginine and proline metabolism: 16, 11
- Galactose metabolism: 15, 10
- Pentose phosphate pathway: 15, 18
- Fatty acid elongation: 13, 2
- Glycine, serine and threonine metabolism: 12, 14
- Nicotinate and nicotinamide metabolism: 12, 10
- Amino sugar and nucleotide sugar metabolism: 12, 14
- Pantothenate and CoA biosynthesis: 11, 7
- Cysteine and methionine metabolism: 11, 14
- Folate biosynthesis: 10, 7
- Pentose and glucuronate interconversions: 10, 14
- Ubiquinone and other terpenoid-quinone biosynthesis: 10, 5
- Propanoate metabolism: 9, 15
- Alanine, aspartate and glutamate metabolism: 9, 9
- Glycerophospholipid metabolism: 9, 6
- One carbon pool by folate: 9, 6
- Terpenoid backbone biosynthesis: 9, 8
- Thiamine metabolism: 8, 8
- Phenylalanine, tyrosine and tryptophan biosynthesis: 8, 6
- Peptidoglycan biosynthesis: 7, 4
- Lysine biosynthesis: 7, 4
- Fructose and mannose metabolism: 7, 7
- Pyruvate metabolism: 7, 14
- Naphthalene degradation: 7, 5
- Starch and sucrose metabolism: 6, 5
- Primary bile acid biosynthesis: 6, 3
- Anthocyanin biosynthesis: 6, 1
- Phenylalanine metabolism: 5, 4
- Streptomycin biosynthesis: 5, 6
- Valine, leucine and isoleucine degradation: 5, 2
- Glutathione metabolism: 4, 5
- Benzoate degradation: 4, 3
- Phenylpropanoid biosynthesis: 4, 1
- Atrazine degradation: 4, 3
- Geraniol degradation: 4, 2
- Retinol metabolism: 4, 5
- Histidine metabolism: 4, 4
- Limonene and pinene degradation: 3, 2
- Methane metabolism: 3, 4
- alpha-Linolenic acid metabolism: 3, 1
- Inositol phosphate metabolism: 3, 2
- Fatty Acid Degradation: 3, 6
- Butanoate metabolism: 3, 2
- Polycyclic aromatic hydrocarbon degradation: 3, 2
- Lysine degradation: 3, 3
- Drug metabolism - cytochrome P450: 3, 4
- Glyoxylate and dicarboxylate metabolism: 3, 3
- Tryptophan metabolism: 3, 2
- Xylene degradation: 3, 2
- Glycerolipid metabolism: 3, 6
- D-Glutamine and D-glutamate metabolism: 3, 3
- Sphingolipid metabolism: 2, 1
- Citrate cycle (TCA cycle): 2, 2
- Vitamin B6 metabolism: 2, 1
- Ascorbate and aldarate metabolism: 2, 2
- Taurine and hypotaurine metabolism: 2, 3
- Steroid biosynthesis: 2, 1
- Riboflavin metabolism: 2, 1
- Carbon fixation in photosynthetic organisms: 2, 2
- Aminobenzoate degradation: 2, 2
- Ether lipid metabolism: 2, 1
- Tyrosine metabolism: 2, 5
- superpathway of chorismate metabolism: 2, 1
- Chloroalkane and chloroalkene degradation: 2, 4
- adenosylcobalamin biosynthesis II (aerobic): 2, 1
- D-Alanine metabolism: 2, 2
- Carotenoid biosynthesis: 2, 2
- Glycosphingolipid biosynthesis - ganglio series: 2, 2
- Zeatin biosynthesis: 2, 1
- Drug metabolism - other enzymes: 2, 2
- Biosynthesis of siderophore group nonribosomal peptides: 1, 1
- S-adenosyl-L-methionine cycle I: 1, 1
- Ethylbenzene degradation: 1, 1
- (aminomethyl)phosphonate degradation: 1, 1
- Phosphonate and phosphinate metabolism: 1, 1
- pyruvate fermentation to opines: 1, 1
- L-proline biosynthesis II (from arginine): 1, 1
- fructan biosynthesis: 1, 1
- glycerol degradation I: 1, 1
- citrate lyase activation: 1, 1
- Clavulanic acid biosynthesis: 1, 2
- acetyl-CoA fermentation to butanoate II: 1, 1
- Synthesis and degradation of ketone bodies: 1, 1
- 1,3-propanediol biosynthesis (engineered): 1, 1
- Lipoic acid metabolism: 1, 1
- succinoglycan biosynthesis: 1, 1
- DDT degradation: 1, 1
- Flavone and flavonol biosynthesis: 1, 1
- rubber biosynthesis: 1, 1
- beta-Alanine metabolism: 1, 1
- Nitrogen metabolism: 1, 1
- sophoraflavanone G biosynthesis: 1, 1
- heterolactic fermentation: 1, 1
- ATP biosynthesis: 1, 5
- Dioxin degradation: 1, 1
- Lipopolysaccharide biosynthesis: 1, 1
- superpathway of methylglyoxal degradation: 1, 4
- aerobic respiration I (cytochrome c): 1, 1
- dibenzothiophene desulfurization: 1, 1
- lactose degradation II: 1, 1
- Toluene degradation: 1, 1
- Cyanoamino acid metabolism: 1, 1
- Metabolism of xenobiotics by cytochrome P450: 1, 4
- L-methionine salvage from L-homocysteine: 1, 1
- L-lysine biosynthesis V: 1, 1
- Sesquiterpenoid and triterpenoid biosynthesis: 1, 1
- Styrene degradation: 1, 1
- C5-Branched dibasic acid metabolism: 1, 1
- sedoheptulose bisphosphate bypass: 1, 2
- pentose phosphate pathway (oxidative branch) I: 1, 1
- 2'-deoxymugineic acid phytosiderophore biosynthesis: 1, 1
- superpathway of pentose and pentitol degradation: 1, 1
- poly(ribitol phosphate) wall teichoic acid biosynthesis I (B. subtilis): 1, 0
- L-isoleucine degradation I: 1, 0
- enterobacterial common antigen biosynthesis: 1, 0
- Valine, leucine and isoleucine biosynthesis: 1, 0

Biomass reaction GramPositiveBiomass auto biomass: 41.2914 ATP + 0.00793966 NAD + 0.00793966 NADP + 0.00793966 CoA + 0.00793966 FAD + 0.00793966 Pyridoxal phosphate + 0.00793966 S-Adenosyl-L-methionine + 0.261005 L-Glutamate + 0.00793966 Heme + 0.00793966 Mn2+ + 0.409331 Glycine + 0.00793966 Zn2+ + 0.267561 L-Alanine + 0.0424026 GTP + 0.323695 L-Lysine + 0.148326 L-Aspartate + 0.00793966 GSH + 0.00793966 Sulfate + 0.193398 L-Arginine + 0.0261242 CTP + 0.261005 L-Glutamine + 0.216753 L-Serine + 0.00793966 TPP + 0.00793966 Cu2+ + 0.113498 L-Methionine + 0.0282247 UTP + 0.00793966 Ca2+ + 0.0544956 L-Tryptophan + 0.176189 L-Phenylalanine + 41.257 H+ + 0.11104 L-Tyrosine + 0.056954 L-Cysteine + 0.00793966 Tetrahydrofolate + 0.00793966 Cl- + 0.34746 L-Leucine + 0.0165856 dATP + 0.00793966 Putrescine + 0.0819482 L-Histidine + 0.161028 L-Proline + 0.148326 L-Asparagine + 0.00793966 Co2+ + 0.307716 L-Valine + 0.186842 L-Threonine + 0.00793966 Calomide + 0.00793966 10-Formyltetrahydrofolate + 0.00793966 K+ + 0.00793966 Riboflavin + 0.0102911 dGTP + 0.00793966 Mg + 0.00793966 Spermidine + 0.270429 L-Isoleucine + 0.00793966 5-Methyltetrahydrofolate + 0.0102911 dCTP + 0.0165856 TTP + 0.00793966 Siroheme + 0.00180606 Bactoprenyl diphosphate + 0.00793966 Fe2+ + 0.00793966 fe3 + 0.00180606 tcam + 0.00793966 ACP + 0.00793966 2-Demethylmenaquinone 8 + 0.00793966 Menaquinone 8 + 0.00858713 phosphatidylethanolamine dioctadecanoyl + 0.00858713 Phosphatidylglycerol dioctadecanoyl + 0.00793966 Ubiquinone-8 + 0.00180606 Peptidoglycan polymer (n subunits) + 0.00180606 glycerol teichoic acid (n=45), linked, unsubstituted + 0.00180606 glycerol teichoic acid (n=45), linked, D-ala substituted + 0.00180606 glycerol teichoic acid (n=45), linked, glucose substituted + 0.00858713 Diisoheptadecanoylphosphatidylethanolamine + 0.00858713 Dianteisoheptadecanoylphosphatidylethanolamine + 0.00858713 Diisoheptadecanoylphosphatidylglycerol + 0.00858713 Dianteisoheptadecanoylphosphatidylglycerol + 0.00180606 Stearoyllipoteichoic acid (n=24), linked, unsubstituted + 0.00180606 Isoheptadecanoyllipoteichoic acid (n=24), linked, unsubstituted + 0.00180606 Anteisoheptadecanoyllipoteichoic acid (n=24), linked, unsubstituted + 0.00180606 Stearoyllipoteichoic acid (n=24), linked, glucose substituted + 0.00180606 Isoheptadecanoyllipoteichoic acid (n=24), linked, glucose substituted + 0.00180606 Anteisoheptadecanoyllipoteichoic acid (n=24), linked, glucose substituted + 0.00180606 Stearoyllipoteichoic acid (n=24), linked, N-acetyl-D-glucosamine + 0.00180606 Isoheptadecanoyllipoteichoic acid (n=24), linked, N-acetyl-D-glucosamine + 0.00180606 Anteisoheptadecanoyllipoteichoic acid (n=24), linked, N-acetyl-D-glucosamine + 0.00180606 Stearoyllipoteichoic acid (n=24), linked, D-alanine substituted + 0.00180606 Isoheptadecanoyllipoteichoic acid (n=24), linked, D-alanine substituted + 0.00180606 Anteisoheptadecanoyllipoteichoic acid (n=24), linked, D-alanine substituted + 0.00858713 Stearoylcardiolipin (B. subtilis) + 0.00858713 Isoheptadecanoylcardiolipin (B. subtilis) + 0.00858713 Anteisoheptadecanoylcardiolipin (B. subtilis) + Protein biosynthesis + DNA replication + RNA transcription => 45.354 H2O + 41.257 ADP + 41.2491 Phosphate + 0.1849 PPi + 0.00793966 Dimethylbenzimidazole + 0.00793966 Cobinamide + Biomass + 0.00793966 apo-ACP + 0.00722423 Peptidoglycan polymer (n-1 subunits)